One subsystem of Genome-scale metabolic model of Aspergillus oryzae (rpazuki/Organisms-Of-Interest), a genome-scale metabolic model of an organism or community that the file does not name: 20 reactions.

Boundary reactions, extracellular space, closed by default: L-alanine; L-arginine; L-asparagine; L-aspartate; L-cysteine; L-glutamate; L-glutamine; glycine; L-histidine; L-isoleucine; L-leucine; L-lysine; L-methionine; L-phenylalanine; L-proline; L-serine; L-threonine; L-tryptophan; L-tyrosine; L-valine.

Subsystem: Uptake reactions (Amino acids)